Transport, mitochondrial membrane in Yarrowia lipolytica
Subsystem of Genome-scale model of Yarrowia lipolytica W29 (yhong075-sketch/iyali26_gem), a genome-scale metabolic model of Yarrowia lipolytica. It holds 9 reactions.

1. H2O transport, cytoplasm-mitochondrial membrane (R1665)
   H2O [cytoplasm] ⇌ H2O [mitochondrial membrane]

2. carbon dioxide transport, cytoplasm-mitochondrial membrane (R1666)
   CO2 [cytoplasm] ⇌ CO2 [mitochondrial membrane]

3. palmitoleoyl-CoA transport, cytoplasm-mitochondrial membrane (R1667)
   palmitoleoyl-CoA [cytoplasm] ⇌ palmitoleoyl-CoA [mitochondrial membrane]

4. oleoyl-CoA transport, cytoplasm-mitochondrial membrane (R1668)
   oleoyl-CoA [cytoplasm] ⇌ oleoyl-CoA [mitochondrial membrane]

5. palmitate transport, mitochondrial membrane-cytoplasm (R1669)
   palmitate [mitochondrial membrane] ⇌ palmitate [cytoplasm]

6. stearate transport, mitochondrial membrane-cytoplasm (R1670)
   stearate [mitochondrial membrane] ⇌ stearate [cytoplasm]

7. coenzyme A transport, mitochondrial membrane-cytoplasm (R1671)
   CoA [mitochondrial membrane] ⇌ CoA [cytoplasm]

8. diglyceride transport, mitochondrial membrane-cytoplasm (R1784)
   diglyceride [mitochondrial membrane] ⇌ diglyceride [cytoplasm]

9. linoleoyl-CoA transport, cytoplasm-mitochondrial membrane (R1880)
   linoleoyl-CoA [cytoplasm] ⇌ linoleoyl-CoA [mitochondrial membrane]